Pyruvate metabolism in Salmonella enterica enterica sv Typhimurium LT2
Subsystem of AGORA 1.03 Salmonella enterica enterica sv Typhimurium LT2, a genome-scale metabolic model of Salmonella enterica enterica sv Typhimurium LT2. It holds 23 reactions and 31 genes.

1. aldehyde dehydrogenase (aminoacetaldehyde, nad[c]) (AACGLYDH)
   Aminoacetaldehyde + H2O + NAD+ <-> Glycine + 2 H+ + NADH  (cytosol)
   Genes: 99287.1.peg.3020

2. acetaldehyde dehydrogenase (acetylating) (ACALD), EC 1.2.1.10
   acetaldehyde + CoA + NAD+ <-> Acetyl-CoA + H+ + NADH  (cytosol)
   Genes: 99287.1.peg.1693

3. Acetyl-CoA:carbon-dioxide ligase (ADP-forming) (ACCOACL)
   Acetyl-CoA + Carboxybiotin-carboxyl-carrier protein -> Holocarboxylase (biotin covalent bound to Lys residue of apoC) + Malonyl-CoA  (cytosol)
   Genes: 99287.1.peg.2289 and 99287.1.peg.230

4. Pyruvate-flavodoxin oxidoreductase (EC 1.2.7.-) (POR4)
   Acetyl-CoA + CO2 + Reduced ferredoxin <-> CoA + Oxidized ferredoxin + H+ + pyruvate  (cytosol)
   Genes: 99287.1.peg.1598

5. D-Lactate Dehydrogenase (LDH_D), EC 1.1.1.28
   (R)-lactate + NAD+ <-> H+ + NADH + pyruvate  (cytosol)
   Genes: 99287.1.peg.1594 or 99287.1.peg.2093

6. pyruvate formate lyase (PFL), EC 2.3.1.54
   CoA + pyruvate -> Acetyl-CoA + Formate  (cytosol)
   Genes: 99287.1.peg.3131 or (99287.1.peg.3967 and 99287.1.peg.3968) or (99287.1.peg.807 and 99287.1.peg.808) or (99287.1.peg.935 and 99287.1.peg.938)

7. phosphotransacetylase (PTAr), EC 2.3.1.8
   Acetyl-CoA + phosphate <-> Acetyl phosphate + CoA  (cytosol)
   Genes: 99287.1.peg.2261

8. acetate kinase (ACKr), EC 2.7.2.1, 2.7.2.15
   acetate + ATP <-> Acetyl phosphate + ADP  (cytosol)
   Genes: 99287.1.peg.2260 or 99287.1.peg.3132

9. acylphosphatase (2) (ACYP_2), EC 3.6.1.7
   Acetyl phosphate + H2O -> acetate + H+ + phosphate  (cytosol)
   Genes: 99287.1.peg.1050

10. pyruvate oxidase (POX)
   H2O + pyruvate + Ubiquinone-8 -> acetate + CO2 + Ubiquinol-8  (cytosol)
   Genes: 99287.1.peg.902

11. 2-Oxogluterate synthase (AKGS)
   CO2 + NADH + Succinyl-CoA -> 2-Oxoglutarate + CoA + NAD+  (cytosol)
   Genes: 946034.3.peg.771 and 99287.1.peg.710

12. alcohol dehydrogenase (glycerol) (ALCD19), EC 1.1.1.21, 1.1.1.72
   D-Glyceraldehyde + H+ + NADH <-> Glycerol + NAD+  (cytosol)
   Genes: 99287.1.peg.1516 or 99287.1.peg.1693 or 99287.1.peg.4314

13. Lactaldehyde Dehydrogenase (LCADi), EC 1.2.1.22
   H2O + (S)-lactaldehyde + NAD+ -> 2 H+ + (S)-lactate + NADH  (cytosol)
   Genes: 99287.1.peg.3556 or 99287.1.peg.3898

14. L-Lactate dehydrogenase, irreversible (L_LACD)
   2 Ferricytochrome c + (S)-lactate -> 2 Ferrocytochrome C + 2 H+ + pyruvate  (cytosol)
   Genes: 99287.1.peg.3570

15. L-Lactate dehydrogenase (ubiquinone) (L_LACD2), EC 1.1.2.3
   (S)-lactate + Ubiquinone-8 -> pyruvate + Ubiquinol-8  (cytosol)
   Genes: 99287.1.peg.3570

16. L-Lactate dehydrogenase (menaquinone) (L_LACD3), EC 1.1.2.3
   (S)-lactate + Menaquinone 8 -> Menaquinol 8 + pyruvate  (cytosol)
   Genes: 99287.1.peg.3570

17. Malic Enzyme (NADP) (ME2), EC 1.1.1.40
   (S)-malate(2-) + NADP+ -> CO2 + NADPH + pyruvate  (cytosol)
   Genes: 99287.1.peg.2388

18. Methylglyoxal Synthase (MGSA), EC 4.2.3.3
   Dihydroxyacetone phosphate -> methylglyoxal + phosphate  (cytosol)
   Genes: 99287.1.peg.1043

19. Lactoylglutathione Lyase (LGTHL), EC 4.4.1.5
   Reduced glutathione + methylglyoxal -> (R)-S-lactoylglutathionate(1-)  (cytosol)
   Genes: 99287.1.peg.1389

20. Hydroxyacylglutathione Hydrolase (GLYOX), EC 3.1.2.6
   H2O + (R)-S-lactoylglutathionate(1-) -> Reduced glutathione + H+ + (R)-lactate  (cytosol)
   Genes: 99287.1.peg.252

21. D-Lactate dehydrogenase irreversible (D_LACD)
   2 Ferricytochrome c + (R)-lactate -> 2 Ferrocytochrome C + 2 H+ + pyruvate  (cytosol)
   Genes: 99287.1.peg.1594 or 99287.1.peg.2093

22. D-lactate dehydrogenase (LDH_D2)
   (R)-lactate + Ubiquinone-8 -> pyruvate + Ubiquinol-8  (cytosol)
   Genes: 99287.1.peg.1594 or 99287.1.peg.2093

23. phosphoenolpyruvate carboxylase, reversible (PPCr)
   H+ + Oxaloacetate + phosphate <-> CO2 + H2O + Phosphoenolpyruvate  (cytosol)
   Genes: 99287.1.peg.3972

Genes: 99287.1.peg.3020, 99287.1.peg.1693, 99287.1.peg.2289, 99287.1.peg.230, 99287.1.peg.2260, 99287.1.peg.3132, 99287.1.peg.1050, 946034.3.peg.771, 99287.1.peg.710, 99287.1.peg.1516, 99287.1.peg.4314, 99287.1.peg.1594, 99287.1.peg.2093, 99287.1.peg.252, 99287.1.peg.3556, 99287.1.peg.3898, 99287.1.peg.1389, 99287.1.peg.3570, 99287.1.peg.2388, 99287.1.peg.1043, 99287.1.peg.3131, 99287.1.peg.3967, 99287.1.peg.3968, 99287.1.peg.807, 99287.1.peg.808, 99287.1.peg.935, 99287.1.peg.938, 99287.1.peg.1598, 99287.1.peg.902, 99287.1.peg.3972, 99287.1.peg.2261